Purine and Pyrimidine Biosynthesis in an organism or community that the file does not name
Subsystem of imIsor_annotated (weilandtd/flux-transfomer), a genome-scale metabolic model of an organism or community that the file does not name. It holds 18 reactions.
The model file names no subsystems; reactions are grouped by the subsystem or pathway that their identifiers have in BiGG, VMH, KEGG or MetaCyc, so a group may be only a fragment of its pathway.

1. Phosphoribosylaminoimidazolecarboxamide formyltransferase, EC 2.1.2.3
   10-formyl-THF + AICAR -> phosphoribosyl-formamido-carboxamide + THF  (cytosol)

2. IMP cyclohydrolase, EC 2.1.2.3, 3.5.4.10
   phosphoribosyl-formamido-carboxamide -> H2O + IMP  (cytosol)

3. Adenylosuccinate synthase, EC 6.3.4.4
   L-aspartate + GTP + IMP -> adenylo-succinate + GDP + 2 H+ + phosphate  (cytosol)

4. Adenylsuccinate lyase, EC 4.3.2.2
   adenylo-succinate -> AMP + fumarate  (cytosol)

5. Fumarate dependent DHORD, EC 1.3.98.1
   (S)-dihydroorotate + fumarate -> orotate + succinate  (cytosol)

6. Orotate phosphoribosyltransferase, EC 2.4.2.10
   orotate + PRPP -> orotidine 5'-(dihydrogen phosphate) + diphosphate  (cytosol)

7. Orotidine-5'-phosphate decarboxylase, EC 4.1.1.23
   H+ + orotidine 5'-(dihydrogen phosphate) -> CO2 + UMP  (cytosol)

8. IMP dehydrogenase, EC 1.1.1.205
   H2O + IMP + NAD -> H+ + NADH + xanthosine-5-phosphate  (cytosol)

9. GMP synthase, EC 6.3.5.2
   ATP + L-glutamine + H2O + xanthosine-5-phosphate -> AMP + L-glutamate + GMP + 2 H+ + diphosphate  (cytosol)

10. Guanylate kinase  GMPdATP, EC 2.7.4.8
   dATP + GMP <-> dADP + GDP  (cytosol)

11. Aspartate carbamoyltransferase, EC 2.1.3.2
   L-aspartate + carbamoyl phosphate -> N-carbamoyl-L-aspartate + H+ + phosphate  (cytosol)

12. Dihydroorotase, EC 3.5.2.3
   N-carbamoyl-L-aspartate + H+ -> (S)-dihydroorotate + H2O  (cytosol)

13. CTP synthase (glutamine), EC 6.3.4.2
   ATP + L-glutamine + H2O + UTP -> ADP + CTP + L-glutamate + 2 H+ + phosphate  (cytosol)

14. Phosphoribosylglycinamide formyltransferase, EC 2.1.2.2
   10-formyl-THF + 5-phospho-ribosyl-glycineamide -> 5'-phosphoribosyl-N-formylglycineamide + H+ + THF  (cytosol)

15. Phosphoribosylformylglycinamidine synthase, EC 6.3.5.3
   ATP + 5'-phosphoribosyl-N-formylglycineamide + L-glutamine + H2O -> ADP + 5'-phosphoribosyl-N-formylglycineamidine + L-glutamate + H+ + phosphate  (cytosol)

16. Phosphoribosylaminoimidazole synthase, EC 6.3.3.1
   ATP + 5'-phosphoribosyl-N-formylglycineamidine -> ADP + 5'-phosphoribosyl-5-aminoimidazole + H+ + phosphate  (cytosol)

17. Glutamine phosphoribosyldiphosphate amidotransferase, EC 2.4.2.14
   L-glutamine + H2O + PRPP -> L-glutamate + diphosphate + 5-phosphoribosylamine  (cytosol)

18. Phosphoribosylaminoimidazolesuccinocarboxamide synthase, EC 6.3.2.6
   phosphoribosyl-carboxy-aminoimidazole + L-aspartate + ATP -> 5'-phosphoribosyl-4-(N-succinocarboxamide)-5-aminoimidazole + ADP + H+ + phosphate  (cytosol)